SRR9206455.asm1 (Gibbons-Lab/2021_microbiome_course_data): Lipid Metabolism
Organism: an organism or community that the file does not name
7 reactions and 4 genes.
The model file names no subsystems; reactions are grouped by the subsystem or pathway that their identifiers have in BiGG, VMH, KEGG or MetaCyc, so a group may be only a fragment of its pathway.

- D-Glucarate [extracellular space] <-> D-Glucarate [cytosol]. Transport by Glut-5 Transporter into Extracellular Space, no gene assigned.
- Sn-Glycero-3-phosphocholine + H2O -> Choline + Glycerol 3-phosphate + H+ in the extracellular space. Glycerophosphodiester phosphodiesterase (Glycerophosphocholine), encoded by k141_50_43 or k141_58_210.
- Glycerophosphoglycerol + H2O -> Glycerol 3-phosphate + Glycerol + H+ in the extracellular space. Glycerophosphodiester phosphodiesterase (Glycerophosphoethanolamine), encoded by k141_50_43 or k141_58_210.
- Glycerophosphoserine + H2O -> Glycerol 3-phosphate + H+ + L-Serine in the extracellular space. Glycerophosphodiester phosphodiesterase (Glycerophosphoserine), encoded by k141_50_43 or k141_58_210.
- Glycerophosphoglycerol [extracellular space] + H2O [cytosol] -> Glycerol 3-phosphate [cytosol] + Glycerol [cytosol] + H+ [cytosol]. Glycerophosphodiester phosphodiesterase (Glycerophosphoglycerol), encoded by k141_50_43 or k141_58_210.
- ATP + Glycerol -> ADP + Glycerol 3-phosphate + H+ in the cytosol. Glycerol kinase (reversible), encoded by k141_58_150.
- H2O + Nicotinamide adenine dinucleotide <-> AMP + NMN + 2 H+ in the cytosol. NAD diphosphatase, peroxisomal, encoded by k141_36_160.

Genes: k141_58_150, k141_50_43, k141_58_210, k141_36_160